Path2Models BMID000000140756: Benzoxazinoid biosynthesis
Organism: Bacteriovorax marinus (strain ATCC BAA-682 / DSM 15412 / SJ)
1 reaction.
The model assigns no subsystems; reactions are grouped by the KEGG pathway of their KEGG reaction, so a group may be only a fragment of its pathway. Arrows are two-way because the pipeline did not curate directions.

reaction | equation | compartment | EC | gene rule | PMID
MNXR5141_i: (1S,2R)-1-C-(indol-3-yl)glycerol 3-phosphate D-glyceraldehyde-3-phosphate-lyase | indole + D-glyceraldehyde 3-phosphate <-> (1S,2R)-1-C-(indol-3-yl)glycerol 3-phosphate(2-) | intracellular | 4.1.2.8, 4.2.1.20 | - | -